MGYG000314960.gff (ParkinsonLab/ChickenGIT_modeling): pyruvate fermentation to propanoate II (acrylate pathway)
Organism: an organism or community that the file does not name
3 reactions and 1 gene.

1. lactoyl-CoA:propanoate CoA-transferase, EC 2.8.3.1
   Propionate + Lactoyl-CoA <-> H+ + Propionyl-CoA + L-Lactate  (cytosol)
   Genes: MGYG000314960_8_42586_41039

2. Acetyl-CoA:propanoate CoA-transferase, EC 2.8.3.1
   Acetyl-CoA + Propionate <-> Acetate + Propionyl-CoA  (cytosol)
   Genes: MGYG000314960_8_42586_41039

3. rxn03798, EC 2.8.3.1
   Acetate + Lactoyl-CoA <-> H+ + Acetyl-CoA + L-Lactate  (cytosol)
   Genes: MGYG000314960_8_42586_41039